AGORA2 Enterococcus faecalis RMC1: Cell wall biosynthesis
Organism: Enterococcus faecalis RMC1
64 reactions and 30 genes.

reaction | equation | compartment | EC | gene rule | PMID
CDPGLYCGPT: CDP-glycerol polyglycerophosphate glycerophosphotransferase | N-Acetyl-beta-D-mannosaminyl-1,4-N-acetyl-D- glucosaminyldiphosphoundecaprenol + 45 CDPglycerol <-> 45 CMP + 45 H+ + Prenol-45n teichoic acid | cytosol | - | WO5_RS10375 and WO5_RS16265 | -
ALAPGPL: D-alanine-polyphosphoribitol ligase | 45 D-alanine + 45 ATP + Prenol-45n teichoic acid -> 45 AMP + 45 H2O + 45 Diphosphate + Prenol-45n teichoic acid-alanine substituted | cytosol | - | WO5_RS17275 and WO5_RS17270 and WO5_RS17265 and WO5_RS17280 | -
TECAAE: Teichoic acid D-alanine substituted export | Peptidoglycan polymer (n-1 subunits) + Prenol-45n teichoic acid-alanine substituted <-> glycerol teichoic acid (n=45), linked, D-ala substituted + Undecaprenyl phosphate | cytosol | - | (WO5_RS14875 or WO5_RS16225) and (WO5_RS14870 or WO5_RS16230) | -
ACGAMT: UDP-N-acetylglucosamine:undecaprenylphosphate N-acetylglucosamine -1-phosphate transferase | UDP-N-acetyl-alpha-D-glucosamine(2-) + Undecaprenyl phosphate -> UMP + Undecaprenyl diphospho N-acetyl-glucosamine | cytosol | 2.7.8.33 | WO5_RS14935 | -
TECA4S: Minor teichoic acid synthesis (n=30) | H2O + 30 UDP-N-acetyl-D-galactosamine(2-) + 30 UDPglucose <-> minor teichoic acid (acetylgalactosamine glucose phosphate, n=30) + 30 UDP + 30 UMP | cytosol | - | - | -
PAPPT2: phospho-N-acetylmuramoyl-pentapeptide-transferase (gamma-glutamate) | UDP-N-acetylmuramoyl-L-alanyl-gamma-D-glutamyl-L-lysyl-D-alanyl-D-alanine + Undecaprenyl phosphate -> Undecaprenyl-diphospho-N-acetylmuramoyl-L-alanyl-gamma-D-glutamyl-L-lysyl-D-alanyl-D-alanine + UMP | cytosol | 2.7.8.13 | WO5_RS09290 | -
UAGPT2: UDP-N-acetylglucosamine-N-acetylmuramyl-(pentapeptide)pyrophosphoryl-undecaprenol N-acetylglucosamine transferase | Undecaprenyl-diphospho-N-acetylmuramoyl-L-alanyl-gamma-D-glutamyl-L-lysyl-D-alanyl-D-alanine + UDP-N-acetyl-alpha-D-glucosamine(2-) -> H+ + Undecaprenyl-diphospho-N-acetylmuramoyl-(N-acetylglucosamine)-L-alanyl-gamma-D-glutamyl-L-lysyl-D-alanyl-D-alanine + UDP | cytosol | 2.4.1.227 | WO5_RS09300 | -
GLNSP2: glutamine synthetase (uaaGgla) | ATP + Ammonium + Undecaprenyl-diphospho-N-acetylmuramoyl-(N-acetylglucosamine)-L-alanyl-gamma-D-glutamyl-L-lysyl-D-alanyl-D-alanine -> ADP + H+ + phosphate + Undecaprenyl-diphospho-N-acetylmuramoyl-(N-acetylglucosamine)-L-alanyl-D-isoglutaminyl-L-lysyl-D-alanyl-D-alanine | cytosol | 6.3.1.2 | WO5_RS14760 | -
PAPPT3: phospho-N-acetylmuramoyl-pentapeptide-transferase (meso-2,6-diaminopimelate) | Undecaprenyl phosphate + UDP-N-acetylmuramoyl-L-alanyl-D-glutamyl-meso-2,6-diaminopimeloyl-D-alanyl-D-alanine -> Undecaprenyl-diphospho-N-acetylmuramoyl-L-alanyl-D-glutamyl-meso-2,6-diaminopimeloyl-D-alanyl-D-alanine + UMP | cytosol | 2.7.8.13 | WO5_RS09290 | -
UAGPT3: UDP-N-acetylglucosamine-N-acetylmuramyl-(pentapeptide)pyrophosphoryl-undecaprenol N-acetylglucosamine transferase | UDP-N-acetyl-alpha-D-glucosamine(2-) + Undecaprenyl-diphospho-N-acetylmuramoyl-L-alanyl-D-glutamyl-meso-2,6-diaminopimeloyl-D-alanyl-D-alanine -> H+ + Undecaprenyl-diphospho-N-acetylmuramoyl-(N-acetylglucosamine)-L-ala-D-glu-meso-2,6-diaminopimeloyl-D-ala-D-ala + UDP | cytosol | 2.4.1.227 | WO5_RS09300 | -
GLNSP3: glutamine synthetase (uaagmda) | ATP + Ammonium + Undecaprenyl-diphospho-N-acetylmuramoyl-(N-acetylglucosamine)-L-ala-D-glu-meso-2,6-diaminopimeloyl-D-ala-D-ala -> ADP + H+ + phosphate + Undecaprenyl-diphospho-N-acetylmuramoyl-(N-acetylglucosamine)-L-alanyl-D-glutaminyl-meso-2,6-diaminopimeloyl-D-alanyl-D-alanine | cytosol | 6.3.1.2 | WO5_RS14760 | -
PEPGLY: Peptidoglycan subunit synthesis | Peptidoglycan polymer (n-1 subunits) + H+ + Undecaprenyl-diphospho-N-acetylmuramoyl-(N-acetylglucosamine)-L-ala-D-glu-meso-2,6-diaminopimeloyl-D-ala-D-ala -> Peptidoglycan polymer (n subunits) + CO2 + Undecaprenyl diphosphate | cytosol | - | WO5_RS07525 or WO5_RS10255 or WO5_RS13160 | -
UDCPDP: undecaprenyl-diphosphatase | H2O + Undecaprenyl diphosphate -> H+ + phosphate + Undecaprenyl phosphate | cytosol | 3.6.1.27 | WO5_RS16020 | -
TECAGE: Teichoic acid glucose substituted export | Peptidoglycan polymer (n-1 subunits) + Prenol-45n teichoic acid-glucose substituted <-> glycerol teichoic acid (n=45), linked, glucose substituted + Undecaprenyl phosphate | cytosol | - | (WO5_RS14870 or WO5_RS16230) and (WO5_RS14875 or WO5_RS16225) | -
TECAUE: Teichoic acid unsubstituted export | Peptidoglycan polymer (n-1 subunits) + Prenol-45n teichoic acid <-> glycerol teichoic acid (n=45), linked, unsubstituted + Undecaprenyl phosphate | cytosol | - | (WO5_RS14875 or WO5_RS16225) and (WO5_RS14870 or WO5_RS16230) | -
PGPGT: Polyglycerol-phosphate alpha-glucosyltransferase | Prenol-45n teichoic acid + 45 UDPglucose <-> 45 H+ + Prenol-45n teichoic acid-glucose substituted + 45 UDP | cytosol | - | - | -
ETHAAL: Ethanolamine ammonia-lyase | Ethanolamine -> Acetaldehyde + Ammonium | cytosol | 4.3.1.7 | WO5_RS12635 or WO5_RS12630 | -
G1PACT: glucosamine-1-phosphate N-acetyltransferase | Acetyl-CoA + D-Glucosamine 1-phosphate -> N-Acetyl-D-glucosamine 1-phosphate + CoA + H+ | cytosol | 2.3.1.157 | 1169299.3.105_5_4.peg | -
GLNSP1: glutamine synthetase (uaaAgld) | ATP + Ammonium + Undecaprenyl-diphospho-N-acetylmuramoyl-(N-acetylglucosamine)-L-alanyl-D-glutamyl-L-lysyl-D-alanyl-D-alanine -> ADP + H+ + phosphate + Undecaprenyl-diphospho-N-acetylmuramoyl-(N-acetylglucosamine)-L-alanyl-D-glutaminyl-L-lysyl-D-alanyl-D-alanine | cytosol | 6.3.1.2 | WO5_RS14760 | -
HDG3PACT: Hexadecanoyl(palmitoyl)-glycerol-3-phosphate O-acyltransferase | Glycerol 3-phosphate + fa6coa,Iso-C16:0 CoA Isohexadecanoyl-CoA <-> 1-hexadecanoyl-sn-glycerol 3-phosphate + CoA | cytosol | - | WO5_RS18945 and unknown gene | -
IHDUDPMG: isoheptadecanoyl-UDP-glucosyltransferase (monoglucosyl) | 1,2-Diisoheptadecanoyl-sn-glycerol + UDPglucose <-> H+ + Monoglucosyl-1,2 diisoheptadecanoylglycerol + UDP | cytosol | - | - | -
IHDUDPG: isoheptadecanoyl-UDP-glucosyltransferase (diglucosyl) | Monoglucosyl-1,2 diisoheptadecanoylglycerol + UDPglucose <-> Diglucosyl-1,2 diisoheptadecanoylglycerol + H+ + UDP | cytosol | - | - | -
TECA1SI17: isoheptadecanoyl-lipoteichoic acid synthesis (n=24), linked, unsubstituted | 24 CDPglycerol + Diglucosyl-1,2 diisoheptadecanoylglycerol <-> 24 CMP + 24 H+ + Isoheptadecanoyllipoteichoic acid (n=24), linked, unsubstituted | cytosol | 2.7.8.12 | WO5_RS16265 | -
TECA2SI17: Isoheptadecanoyl-lipoteichoic acid synthesis n=24 linked glucose substituted | Isoheptadecanoyllipoteichoic acid (n=24), linked, unsubstituted + 24 UDPglucose <-> 24 H+ + Isoheptadecanoyllipoteichoic acid (n=24), linked, glucose substituted + 24 UDP | cytosol | - | - | -
TECA3SI17: Isoheptadecanoyl-lipoteichoic acid synthesis n=24 unlinked D-alanine substituted | 24 D-alanine + 24 ATP + Isoheptadecanoyllipoteichoic acid (n=24), linked, unsubstituted -> 24 AMP + 24 H2O + Isoheptadecanoyllipoteichoic acid (n=24), linked, D-alanine substituted + 24 Diphosphate | cytosol | - | WO5_RS17265 | -
TECA5SI17: isoheptadecanoyl-lipoteichoic acid synthesis (n=24), linked, N-acetylglucosamine substituted | Isoheptadecanoyllipoteichoic acid (n=24), linked, unsubstituted + 24 UDP-N-acetyl-alpha-D-glucosamine(2-) <-> 24 H+ + Isoheptadecanoyllipoteichoic acid (n=24), linked, N-acetyl-D-glucosamine + 24 UDP | cytosol | 2.7.8.- | WO5_RS14935 | -
PGAMT: phosphoglucosamine mutase | D-Glucosamine 1-phosphate <-> D-Glucosamine 6-phosphate | cytosol | 5.4.2.10 | 1169299.3.2075_3.peg or 1169299.3.2317_3.peg or 1169299.3.646_3.peg | -
SGAT: Stearoyl-glycerol-3-phosphate O-acyltransferase | Glycerol 3-phosphate + Stearoyl-CoA (n-C18:0CoA) -> 1-octadecanoyl-sn-glycerol 3-phosphate + CoA | cytosol | - | WO5_RS18945 and unknown gene | -
SUDPMGT: Stearoyl-UDP-glucosyltransferase monoglucosyl | 1,2-Diacyl-sn-glycerol (dioctadecanoyl, n-C18:0) + UDPglucose -> H+ + Monoglucosyl-1,2 distearoylglycerol + UDP | cytosol | - | - | -
SUDPDGT: Stearoyl-UDP-glucosyltransferase diglucosyl | Monoglucosyl-1,2 distearoylglycerol + UDPglucose -> Diglucosyl-1,2 distearoylglycerol + H+ + UDP | cytosol | - | - | -
TECA1S180: stearoyl-lipoteichoic acid synthesis (n=24), linked, unsubstituted | 24 CDPglycerol + Diglucosyl-1,2 distearoylglycerol <-> 24 CMP + 24 H+ + Stearoyllipoteichoic acid (n=24), linked, unsubstituted | cytosol | 2.7.8.12 | WO5_RS16265 | -
TECA2S180: Stearoyl-lipoteichoic acsd synthesis n=24 linked glucose substituted | Stearoyllipoteichoic acid (n=24), linked, unsubstituted + 24 UDPglucose <-> 24 H+ + Stearoyllipoteichoic acid (n=24), linked, glucose substituted + 24 UDP | cytosol | - | - | -
TECA3S180: Stearoyl-lipoteichoic acid synthesis n=24 unlinked D-alanine substituted | 24 D-alanine + 24 ATP + Stearoyllipoteichoic acid (n=24), linked, unsubstituted -> 24 AMP + 24 H2O + 24 Diphosphate + Stearoyllipoteichoic acid (n=24), linked, D-alanine substituted | cytosol | - | WO5_RS17265 | -
TECA5S180: stearoyl-lipoteichoic acid synthesis (n=24), linked, N-acetylglucosamine substituted | Stearoyllipoteichoic acid (n=24), linked, unsubstituted + 24 UDP-N-acetyl-alpha-D-glucosamine(2-) <-> 24 H+ + Stearoyllipoteichoic acid (n=24), linked, N-acetyl-D-glucosamine + 24 UDP | cytosol | 2.7.8.- | WO5_RS14935 | -
TDG3PACT: Tetradecanoyl-CoA(myristoyl)-glycerol-3-phosphate O-acyltransferase | Glycerol 3-phosphate + Tetradecanoyl-CoA (n-C14:0CoA) <-> 1-tetradecanoyl-sn-glycerol 3-phosphate + CoA | cytosol | - | WO5_RS18945 and unknown gene | -
TDPDRE: DTDP-4-Dehydrorhamnose 3, 5-Epimerase | dTDP-4-dehydro-6-deoxy-alpha-D-glucose(2-) -> dTDP-4-dehydro-6-deoxy-L-mannose(2-) | cytosol | 5.1.3.13 | WO5_RS14910 | -
TECA1S140: myristoyl-lipoteichoic acid synthesis (n=24), linked, unsubstituted | 24 CDPglycerol + Diglucosyl-1,2 dimyristoylglycerol <-> 24 CMP + 24 H+ + Myristoyllipoteichoic acid (n=24), linked, unsubstituted | cytosol | 2.7.8.12 | WO5_RS16265 | -
TECA3S140: Myristoyl-lipoteichoic acid synthesis n=24 unlinked D-alanine substituted | 24 D-alanine + 24 ATP + Myristoyllipoteichoic acid (n=24), linked, unsubstituted -> 24 AMP + 24 H2O + Myristoyllipoteichoic acid (n=24), linked, D-alanine substituted + 24 Diphosphate | cytosol | - | WO5_RS17265 | -
TECA5S140: myristoyl-lipoteichoic acid synthesis (n=24), linked, N-acetylglucosamine substituted | Myristoyllipoteichoic acid (n=24), linked, unsubstituted + 24 UDP-N-acetyl-alpha-D-glucosamine(2-) <-> 24 H+ + Myristoyllipoteichoic acid (n=24), linked, N-acetyl-D-glucosamine + 24 UDP | cytosol | 2.7.8.- | WO5_RS14935 | -
TECA1S160: palmitoyl-lipoteichoic acid synthesis (n=24), linked, unsubstituted | 24 CDPglycerol + Diglucosyl-1,2 dipalmitoylglycerol <-> 24 CMP + 24 H+ + Palmitoyllipoteichoic acid (n=24), linked, unsubstituted | cytosol | 2.7.8.12 | WO5_RS16265 | -
TECA3S160: Palmitoyl-lipoteichoic acid synthesis n=24 unlinked D-alanine substituted | 24 D-alanine + 24 ATP + Palmitoyllipoteichoic acid (n=24), linked, unsubstituted -> 24 AMP + 24 H2O + Palmitoyllipoteichoic acid (n=24), linked, D-alanine substituted + 24 Diphosphate | cytosol | - | WO5_RS17265 | -
TECA5S160: palmitoyl-lipoteichoic acid synthesis (n=24), linked, N-acetylglucosamine substituted | Palmitoyllipoteichoic acid (n=24), linked, unsubstituted + 24 UDP-N-acetyl-alpha-D-glucosamine(2-) <-> 24 H+ + Palmitoyllipoteichoic acid (n=24), linked, N-acetyl-D-glucosamine + 24 UDP | cytosol | 2.7.8.- | WO5_RS14935 | -
TECA1SAI15: anteisopentadecanoyl-lipoteichoic acid synthesis (n=24), linked, unsubstituted | 24 CDPglycerol + Diglucosyl-1,2 dianteisopentadecanoylglycerol <-> Anteisopentadecanoyllipoteichoic acid (n=24), linked, unsubstituted + 24 CMP + 24 H+ | cytosol | 2.7.8.12 | WO5_RS16265 | -
TECA3SAI15: Anteisopentadecanoyl-lipoteichoic acid synthesis n=24 unlinked D-alanine substituted | Anteisopentadecanoyllipoteichoic acid (n=24), linked, unsubstituted + 24 D-alanine + 24 ATP -> Anteisopentadecanoyllipoteichoic acid (n=24), linked, D-alanine substituted + 24 AMP + 24 H2O + 24 Diphosphate | cytosol | - | WO5_RS17265 | -
TECA5SAI15: anteisopentadecanoyl-lipoteichoic acid synthesis (n=24), linked, N-acetylglucosamine substituted | Anteisopentadecanoyllipoteichoic acid (n=24), linked, unsubstituted + 24 UDP-N-acetyl-alpha-D-glucosamine(2-) <-> Anteisopentadecanoyllipoteichoic acid (n=24), linked, N-acetyl-D-glucosamine + 24 H+ + 24 UDP | cytosol | 2.7.8.- | WO5_RS14935 | -
TECA1SAI17: anteisoheptadecanoyl-lipoteichoic acid synthesis (n=24), linked, unsubstituted | 24 CDPglycerol + Diglucosyl-1,2 dianteisoheptadecanoylglycerol <-> Anteisoheptadecanoyllipoteichoic acid (n=24), linked, unsubstituted + 24 CMP + 24 H+ | cytosol | 2.7.8.12 | WO5_RS16265 | -
TECA2SAI17: Anteisoheptadecanoyl-lipoteichoic acid synthesis n=24 linked glucose substituted | Anteisoheptadecanoyllipoteichoic acid (n=24), linked, unsubstituted + 24 UDPglucose <-> Anteisoheptadecanoyllipoteichoic acid (n=24), linked, glucose substituted + 24 H+ + 24 UDP | cytosol | - | - | -
TECA3SAI17: Anteisoheptadecanoyl-lipoteichoic acid synthesis n=24 unlinked D-alanine substituted | Anteisoheptadecanoyllipoteichoic acid (n=24), linked, unsubstituted + 24 D-alanine + 24 ATP -> Anteisoheptadecanoyllipoteichoic acid (n=24), linked, D-alanine substituted + 24 AMP + 24 H2O + 24 Diphosphate | cytosol | - | WO5_RS17265 | -
TECA5SAI17: anteisoheptadecanoyl-lipoteichoic acid synthesis (n=24), linked, N-acetylglucosamine substituted | Anteisoheptadecanoyllipoteichoic acid (n=24), linked, unsubstituted + 24 UDP-N-acetyl-alpha-D-glucosamine(2-) <-> Anteisoheptadecanoyllipoteichoic acid (n=24), linked, N-acetyl-D-glucosamine + 24 H+ + 24 UDP | cytosol | 2.7.8.- | WO5_RS14935 | -
TECA1SI14: isotetradecanoyl-lipoteichoic acid synthesis (n=24), linked, unsubstituted | 24 CDPglycerol + Diglucosyl-1,2 diisotetradecanoylglycerol <-> 24 CMP + 24 H+ + Isotetradecanoyllipoteichoic acid (n=24), linked, unsubstituted | cytosol | 2.7.8.12 | WO5_RS16265 | -
TECA3SI14: Isotetradecanoyl-lipoteichoic acid synthesis n=24 unlinked D-alanine substituted | 24 D-alanine + 24 ATP + Isotetradecanoyllipoteichoic acid (n=24), linked, unsubstituted -> 24 AMP + 24 H2O + Isotetradecanoyllipoteichoic acid (n=24), linked, D-alanine substituted + 24 Diphosphate | cytosol | - | WO5_RS17265 | -
TECA5SI14: isotetradecanoyl-lipoteichoic acid synthesis (n=24), linked, N-acetylglucosamine substituted | Isotetradecanoyllipoteichoic acid (n=24), linked, unsubstituted + 24 UDP-N-acetyl-alpha-D-glucosamine(2-) <-> 24 H+ + Isotetradecanoyllipoteichoic acid (n=24), linked, N-acetyl-D-glucosamine + 24 UDP | cytosol | 2.7.8.- | WO5_RS14935 | -
TECA1SI15: isopentadecanoyl-lipoteichoic acid synthesis (n=24), linked, unsubstituted | 24 CDPglycerol + Diglucosyl-1,2 diisopentadecanoylglycerol <-> 24 CMP + 24 H+ + Isopentadecanoyllipoteichoic acid (n=24), linked, unsubstituted | cytosol | 2.7.8.12 | WO5_RS16265 | -
TECA3SI15: Isopentadecanoyl-lipoteichoic acid synthesis n=24 unlinked D-alanine substituted | 24 D-alanine + 24 ATP + Isopentadecanoyllipoteichoic acid (n=24), linked, unsubstituted -> 24 AMP + 24 H2O + Isopentadecanoyllipoteichoic acid (n=24), linked, D-alanine substituted + 24 Diphosphate | cytosol | - | WO5_RS17265 | -
TECA5SI15: isopentadecanoyl-lipoteichoic acid synthesis (n=24), linked, N-acetylglucosamine substituted | Isopentadecanoyllipoteichoic acid (n=24), linked, unsubstituted + 24 UDP-N-acetyl-alpha-D-glucosamine(2-) <-> 24 H+ + Isopentadecanoyllipoteichoic acid (n=24), linked, N-acetyl-D-glucosamine + 24 UDP | cytosol | 2.7.8.- | WO5_RS14935 | -
TECA1SI16: isohexadecanoyl-lipoteichoic acid synthesis (n=24), linked, unsubstituted | 24 CDPglycerol + Diglucosyl-1,2 diisohexadecanoylglycerol <-> 24 CMP + 24 H+ + Isohexadecanoyllipoteichoic acid (n=24), linked, unsubstituted | cytosol | 2.7.8.12 | WO5_RS16265 | -
TECA3SI16: Isohexadecanoyl-lipoteichoic acid synthesis n=24 unlinked D-alanine substituted | 24 D-alanine + 24 ATP + Isohexadecanoyllipoteichoic acid (n=24), linked, unsubstituted -> 24 AMP + 24 H2O + Isohexadecanoyllipoteichoic acid (n=24), linked, D-alanine substituted + 24 Diphosphate | cytosol | - | WO5_RS17265 | -
TECA5SI16: isohexadecanoyl-lipoteichoic acid synthesis (n=24), linked, N-acetylglucosamine substituted | Isohexadecanoyllipoteichoic acid (n=24), linked, unsubstituted + 24 UDP-N-acetyl-alpha-D-glucosamine(2-) <-> 24 H+ + Isohexadecanoyllipoteichoic acid (n=24), linked, N-acetyl-D-glucosamine + 24 UDP | cytosol | 2.7.8.- | WO5_RS14935 | -
UAPGR: UDP-N-acetylenolpyruvoylglucosamine reductase | H+ + NADPH + UDP-N-acetyl-3-O-(1-carboxyvinyl)-D-glucosamine -> NADP+ + UDP-N-acetylmuramate | cytosol | 1.1.1.158 | WO5_RS17205 | -
UAMAS: UDP-N-acetylmuramoyl-L-alanine synthetase | L-alanine + ATP + UDP-N-acetylmuramate -> ADP + H+ + phosphate + UDP-N-acetylmuramoyl-L-alanine | cytosol | 6.3.2.8 | WO5_RS13835 | -
UAMAGS: UDP-N-acetylmuramoyl-L-alanyl-D-glutamate synthetase | ATP + D-Glutamate + UDP-N-acetylmuramoyl-L-alanine -> ADP + H+ + phosphate + UDP-N-acetylmuramoyl-L-alanyl-D-glutamate | cytosol | 6.3.2.9 | WO5_RS09295 | -
UAAGDS: UDP-N-acetylmuramoyl-L-alanyl-D-glutamyl-meso-2,6-diaminopimelate synthetase | meso-2,6-Diaminoheptanedioate + ATP + UDP-N-acetylmuramoyl-L-alanyl-D-glutamate -> ADP + H+ + phosphate + UDP-N-acetylmuramoyl-L-alanyl-D-gamma-glutamyl-meso-2,6-diaminopimelate | cytosol | 6.3.2.13 | - | -
UGMDDS: UDP-N-acetylmuramoyl-L-alanyl-D-glutamyl-meso-2,6-diaminopimeloyl-D-alanyl-D-alanine synthetase | D-Alanyl-D-alanine + ATP + UDP-N-acetylmuramoyl-L-alanyl-D-gamma-glutamyl-meso-2,6-diaminopimelate -> ADP + H+ + phosphate + UDP-N-acetylmuramoyl-L-alanyl-D-glutamyl-meso-2,6-diaminopimeloyl-D-alanyl-D-alanine | cytosol | 6.3.2.15 | - | -
UDCPDPS: Undecaprenyl diphosphate synthase | Farnesyl diphosphate + 8 Isopentenyl diphosphate -> 8 Diphosphate + Undecaprenyl diphosphate | cytosol | 2.5.1.31 | WO5_RS16275 | -

Genes: WO5_RS14935, WO5_RS17275, WO5_RS17270, WO5_RS17265, WO5_RS17280, WO5_RS10375, WO5_RS16265, WO5_RS12635, WO5_RS12630, 1169299.3.105_5_4.peg, WO5_RS14760, WO5_RS18945, WO5_RS09290, WO5_RS07525, WO5_RS10255, WO5_RS13160, 1169299.3.2075_3.peg, 1169299.3.2317_3.peg, 1169299.3.646_3.peg, WO5_RS14910, WO5_RS14875, WO5_RS16225, WO5_RS14870, WO5_RS16230, WO5_RS09300, WO5_RS09295, WO5_RS13835, WO5_RS17205, WO5_RS16020, WO5_RS16275